Mada106 (Talon-Jost/SynCom): pyruvate fermentation to isobutanol (engineered)
Organism: an organism or community that the file does not name
36 reactions and 11 genes.

1. Ethanol:NAD+ oxidoreductase (rxn00543_c0), EC 1.1.1.1
   NAD + Ethanol <-> H+ + NADH + Acetaldehyde  (cytosol)
   Genes: gnl_DSMZ_unitig_0_quiver_consensus_2879521_2878382
   KEGG R00754; MetaNetX MNXR95725

2. Glycerol:NAD+ oxidoreductase (rxn00763_c0), EC 1.1.1.21, 1.1.1.139
   NAD + Glycerol <-> H+ + NADH + D-Glyceraldehyde  (cytosol)
   Genes: gnl_DSMZ_unitig_0_quiver_consensus_2879521_2878382 or gnl_DSMZ_unitig_0_quiver_consensus_3015558_3014731 or gnl_DSMZ_unitig_0_quiver_consensus_3145534_3146394
   KEGG R01036; MetaNetX MNXR95709

3. Retinol:NAD+ oxidoreductase (rxn01530_c0), EC 1.1.1.105
   NAD + Retinol <-> H+ + NADH + Retinal  (cytosol)
   Genes: gnl_DSMZ_unitig_0_quiver_consensus_251566_252099 or gnl_DSMZ_unitig_0_quiver_consensus_2879521_2878382
   KEGG R02124; MetaNetX MNXR103439

4. Propane-1,3-diol:NAD+ 1-oxidoreductase (rxn01710_c0), EC 1.1.1.202
   H+ + NADH + Propanal <-> NAD + Optal  (cytosol)
   Genes: gnl_DSMZ_unitig_0_quiver_consensus_2871294_2872535 or gnl_DSMZ_unitig_0_quiver_consensus_2879521_2878382
   KEGG R02377; MetaNetX MNXR95727

5. Phenylethylalcohol:NAD+ oxidoreductase (rxn01902_c0), EC 1.1.1.1
   NAD + 2-phenylethanol <-> H+ + NADH + alpha-Tolualdehyde  (cytosol)
   Genes: gnl_DSMZ_unitig_0_quiver_consensus_2879521_2878382
   KEGG R02611; MetaNetX MNXR95722

6. 4-Hydroxyphenylethanol:NAD+ oxidoreductase (rxn02996_c0), EC 1.1.1.1
   NAD + Tyrosol <-> H+ + NADH + 4-Hydroxyphenylacetaldehyde  (cytosol)
   Genes: gnl_DSMZ_unitig_0_quiver_consensus_2879521_2878382
   KEGG R04304; MetaNetX MNXR108795

7. rxn03282 (rxn03282_c0), EC 1.1.1.1
   NAD + 5beta-Cholestane-3alpha,7alpha,26-triol <-> H+ + NADH + 3alpha,7alpha-Dihydroxy-5beta-cholestan-26-al  (cytosol)
   Genes: gnl_DSMZ_unitig_0_quiver_consensus_2879521_2878382
   KEGG R04805; MetaNetX MNXR109129

8. 3,4-Dihydroxyphenylethyleneglycol:NAD+ oxidoreductase (rxn03333_c0), EC 1.1.1.1
   NAD + 3,4-Dihydroxyphenylethyleneglycol <-> H+ + NADH + 3,4-Dihydroxymandelaldehyde  (cytosol)
   Genes: gnl_DSMZ_unitig_0_quiver_consensus_2879521_2878382
   KEGG R04880; MetaNetX MNXR94833

9. 3-Methylbutanol:NAD(P) oxidoreductase (rxn03955_c0), EC 1.1.1.1
   NAD + Isoamyl alcohol <-> H+ + NADH + 3-Methylbutanal  (cytosol)
   Genes: gnl_DSMZ_unitig_0_quiver_consensus_2879521_2878382
   MetaNetX MNXR95720

10. 1-hydroxymethylnaphthalene:NAD+ oxidoreductase (rxn04726_c0), EC 1.1.1.1
   NAD + 1-Naphthalenemethanol <-> H+ + NADH + 1-Naphthaldehyde  (cytosol)
   Genes: gnl_DSMZ_unitig_0_quiver_consensus_2879521_2878382
   KEGG R06917; MetaNetX MNXR110642

11. (2-naphthyl)methanol:NAD+ oxidoreductase (rxn04736_c0), EC 1.1.1.1
   NAD + (2-Naphthyl)methanol <-> H+ + NADH + 2-Naphthaldehyde  (cytosol)
   Genes: gnl_DSMZ_unitig_0_quiver_consensus_2879521_2878382
   KEGG R06927; MetaNetX MNXR110652

12. Trichloroethanol:NAD+ oxidoreductase (rxn04908_c0), EC 1.1.1.1
   H+ + NADH + Chloral hydrate -> H2O + NAD + Trichloroethanol  (cytosol)
   Genes: gnl_DSMZ_unitig_0_quiver_consensus_2879521_2878382
   KEGG R07105; MetaNetX MNXR110813

13. alcophosphamide:NAD+ oxidoreductase (rxn11809_c0), EC 1.1.1.1
   H+ + NADH + Aldophosphamide <-> NAD + Alcophosphamide  (cytosol)
   Genes: gnl_DSMZ_unitig_0_quiver_consensus_2879521_2878382
   KEGG R08281; MetaNetX MNXR111836

14. 2-phenyl-1,3-propanediol monocarbamate:NAD+ oxidoreductase (rxn11834_c0), EC 1.1.1.1
   NAD + 2-Phenyl-1,3-propanediol monocarbamate <-> H+ + NADH + 3-Carbamoyl-2-phenylpropionaldehyde  (cytosol)
   Genes: gnl_DSMZ_unitig_0_quiver_consensus_2879521_2878382
   KEGG R08306; MetaNetX MNXR111858

15. 4-hydroxy-5-phenyltetrahydro-1,3-oxazin-2-one:NAD+ oxidoreductase (rxn11838_c0), EC 1.1.1.1
   NAD + 4-Hydroxy-5-phenyltetrahydro-1,3-oxazin-2-one <-> H+ + NADH + 5-Phenyl-1,3-oxazinane-2,4-dione  (cytosol)
   Genes: gnl_DSMZ_unitig_0_quiver_consensus_2879521_2878382
   KEGG R08310; MetaNetX MNXR111862

16. trans-3-Chloro-2-propene-1-ol:NAD+ oxidoreductase (rxn14054_c0), EC 1.1.1.1
   NAD + trans-3-Chloro-2-propene-1-ol <-> H+ + NADH + 3-Chloroallyl aldehyde  (cytosol)
   Genes: gnl_DSMZ_unitig_0_quiver_consensus_2879521_2878382
   KEGG R05233; MetaNetX MNXR109409

17. cis-3-Chloro-2-propene-1-ol:NAD+ oxidoreductase (rxn14089_c0), EC 1.1.1.1
   NAD + cis-3-Chloro-2-propene-1-ol <-> H+ + NADH + cis-3-Chloroallyl aldehyde  (cytosol)
   Genes: gnl_DSMZ_unitig_0_quiver_consensus_2879521_2878382
   KEGG R05234; MetaNetX MNXR109410

18. (R)-2,3-Dihydroxy-3-methylbutanoate:NADP+ oxidoreductase (isomerizing) (rxn15466_c0), EC 1.1.1.86, 1.1.1.89
   NADP + (2R)-2,3-dihydroxy-3-methylbutanoate <-> H+ + NADPH + (2S)-2-hydroxy-2-methyl-3-oxobutanoate  (cytosol)
   Genes: gnl_DSMZ_unitig_0_quiver_consensus_927825_928841

19. (S)-2-Acetolactate pyruvate-lyase (carboxylating) (rxn15491_c0), EC 2.2.1.6, 4.1.3.18
   TPP + (2S)-2-hydroxy-2-methyl-3-oxobutanoate <-> Pyruvate + 2-Hydroxyethyl-ThPP  (cytosol)
   Genes: gnl_DSMZ_unitig_0_quiver_consensus_925404_927167 and gnl_DSMZ_unitig_0_quiver_consensus_927234_927710

20. pyruvate:pyruvate acetaldehydetransferase (decarboxylating) (rxn00003_c0), EC 2.2.1.6, 4.1.3.18
   H+ + 2 Pyruvate -> CO2 + ALCTT  (cytosol)
   Genes: gnl_DSMZ_unitig_0_quiver_consensus_925404_927167 and gnl_DSMZ_unitig_0_quiver_consensus_927234_927710
   KEGG R00006; MetaNetX MNXR106335

21. 2-Acetolactate pyruvate-lyase (carboxylating) (rxn02185_c0), EC 2.2.1.6, 4.1.3.18
   ALCTT + TPP <-> Pyruvate + 2-Hydroxyethyl-ThPP  (cytosol)
   Genes: gnl_DSMZ_unitig_0_quiver_consensus_925404_927167 and gnl_DSMZ_unitig_0_quiver_consensus_927234_927710
   KEGG R03050; MetaNetX MNXR107912

22. pyruvate:thiamin diphosphate acetaldehydetransferase (decarboxylating) (rxn00011_c0), EC 1.2.4.1
   H+ + Pyruvate + TPP -> CO2 + 2-Hydroxyethyl-ThPP  (cytosol)
   Genes: gnl_DSMZ_unitig_0_quiver_consensus_2817601_2816621 and gnl_DSMZ_unitig_0_quiver_consensus_925404_927167 and gnl_DSMZ_unitig_0_quiver_consensus_927234_927710
   KEGG R00014; MetaNetX MNXR102428

23. (S)-2-Aceto-2-hydroxybutanoate pyruvate-lyase (carboxylating) (rxn03194_c0), EC 2.2.1.6, 4.1.3.18
   2-Hydroxyethyl-ThPP + 2-Oxobutyrate <-> TPP + 2-Aceto-2-hydroxybutanoate  (cytosol)
   Genes: gnl_DSMZ_unitig_0_quiver_consensus_925404_927167 and gnl_DSMZ_unitig_0_quiver_consensus_927234_927710

24. (S)-2-Aceto-2-hydroxybutanoate:NADP+ oxidoreductase (isomerizing) (rxn03436_c0), EC 1.1.1.86, 1.1.1.89
   2-Aceto-2-hydroxybutanoate <-> (R)-3-Hydroxy-3-methyl-2-oxopentanoate  (cytosol)
   Genes: gnl_DSMZ_unitig_0_quiver_consensus_927825_928841

25. (R)-2,3-Dihydroxy-3-methylpentanoate:NADP+ oxidoreductase (isomerizing) (rxn03435_c0), EC 1.1.1.86, 1.1.1.89
   NADP + 2,3-Dihydroxy-3-methylvalerate <-> H+ + NADPH + (R)-3-Hydroxy-3-methyl-2-oxopentanoate  (cytosol)
   Genes: gnl_DSMZ_unitig_0_quiver_consensus_927825_928841

26. ketol-acid reductoisomerase (2-Acetolactate) (rxn08764_c0), EC 1.1.1.86, 1.1.1.89
   H+ + NADPH + 2-Aceto-2-hydroxybutanoate <-> NADP + 2,3-Dihydroxy-3-methylvalerate  (cytosol)
   Genes: gnl_DSMZ_unitig_0_quiver_consensus_927825_928841

27. (R)-2,3-Dihydroxy-3-methylpentanoate hydro-lyase (rxn03437_c0), EC 4.2.1.9
   2,3-Dihydroxy-3-methylvalerate -> H2O + 3MOP  (cytosol)
   Genes: gnl_DSMZ_unitig_0_quiver_consensus_1509573_1507798 or gnl_DSMZ_unitig_0_quiver_consensus_933000_934832

28. (3S)-3-Methyl-2-oxopentanoate carboxy-lyase (rxn02748_c0), EC 4.1.1.72
   H+ + 3MOP -> CO2 + 2-Methylbutanal  (cytosol)
   KEGG R03894; MetaNetX MNXR94925

29. dihydroxy-acid dehydratase (2,3-dihydroxy-3-methylpentanoate) (rxn09889_c0), EC 4.2.1.9
   2,3-Dihydroxy-3-methylvalerate -> H2O + (R)-2-Oxo-3-methylpentanoate  (cytosol)
   Genes: gnl_DSMZ_unitig_0_quiver_consensus_1509573_1507798 or gnl_DSMZ_unitig_0_quiver_consensus_933000_934832

30. pyruvate:2-oxobutanoate acetaldehydetransferase (decarboxylating) (rxn08043_c0), EC 2.2.1.6, 4.1.3.18
   H+ + Pyruvate + 2-Oxobutyrate -> CO2 + 2-Aceto-2-hydroxybutanoate  (cytosol)
   Genes: gnl_DSMZ_unitig_0_quiver_consensus_925404_927167 and gnl_DSMZ_unitig_0_quiver_consensus_927234_927710

31. pyruvate:pyruvate acetaldehydetransferase (decarboxylating) (rxn15021_c0), EC 2.2.1.6, 4.1.3.18
   H+ + 2 Pyruvate -> CO2 + (2S)-2-hydroxy-2-methyl-3-oxobutanoate  (cytosol)
   Genes: gnl_DSMZ_unitig_0_quiver_consensus_925404_927167 and gnl_DSMZ_unitig_0_quiver_consensus_927234_927710

32. (S)-2-Acetolactate methylmutase (rxn15511_c0), EC 1.1.1.86, 1.1.1.89
   (2S)-2-hydroxy-2-methyl-3-oxobutanoate <-> 2-Oxo-3-hydroxyisovalerate  (cytosol)
   Genes: gnl_DSMZ_unitig_0_quiver_consensus_927825_928841

33. (R)-2,3-Dihydroxy-3-methylbutanoate:NADP+ oxidoreductase (isomerizing) (rxn03068_c0), EC 1.1.1.86, 1.1.1.89
   NADP + 2,3-Dihydroxy-isovalerate <-> H+ + NADPH + 2-Oxo-3-hydroxyisovalerate  (cytosol)
   Genes: gnl_DSMZ_unitig_0_quiver_consensus_927825_928841

34. 2,3-Dihydroxy-3-methylbutanoate:NADP+ oxidoreductase (isomerizing) (rxn02186_c0), EC 1.1.1.86, 1.1.1.89
   H+ + ALCTT + NADPH -> NADP + 2,3-Dihydroxy-isovalerate  (cytosol)
   Genes: gnl_DSMZ_unitig_0_quiver_consensus_927825_928841
   KEGG R03051; MetaNetX MNXR107913

35. 2,3-Dihydroxy-3-methylbutanoate hydro-lyase (rxn00898_c0), EC 4.2.1.9
   2,3-Dihydroxy-isovalerate -> H2O + 3-Methyl-2-oxobutanoate  (cytosol)
   Genes: gnl_DSMZ_unitig_0_quiver_consensus_1509573_1507798 or gnl_DSMZ_unitig_0_quiver_consensus_933000_934832
   KEGG R01209; MetaNetX MNXR106867

36. (R)-2,3-Dihydroxy-3-methylbutanoate hydro-lyase (rxn15467_c0), EC 4.2.1.9
   (2R)-2,3-dihydroxy-3-methylbutanoate -> H2O + 3-Methyl-2-oxobutanoate  (cytosol)
   Genes: gnl_DSMZ_unitig_0_quiver_consensus_1509573_1507798 or gnl_DSMZ_unitig_0_quiver_consensus_933000_934832

Genes: gnl_DSMZ_unitig_0_quiver_consensus_925404_927167, gnl_DSMZ_unitig_0_quiver_consensus_927234_927710, gnl_DSMZ_unitig_0_quiver_consensus_2817601_2816621, gnl_DSMZ_unitig_0_quiver_consensus_2879521_2878382, gnl_DSMZ_unitig_0_quiver_consensus_3015558_3014731, gnl_DSMZ_unitig_0_quiver_consensus_3145534_3146394, gnl_DSMZ_unitig_0_quiver_consensus_1509573_1507798, gnl_DSMZ_unitig_0_quiver_consensus_933000_934832, gnl_DSMZ_unitig_0_quiver_consensus_251566_252099, gnl_DSMZ_unitig_0_quiver_consensus_2871294_2872535, gnl_DSMZ_unitig_0_quiver_consensus_927825_928841